Biosynthesis of secondary metabolites - Lichenostomus cassidix (helmeted honeyeater)
KEGG pathway lcai01110
Organism: Lichenostomus cassidix (helmeted honeyeater)
Derived from the reference map by orthology, which does not show that the pathway is active here.
Only part of this genome's gene assignments is listed here.
Class: Pathway map

C10-C20 isoprenoid biosynthesis, non-plant eukaryotes (module M00367, complete in this genome):
1) Dimethylallyl diphosphate + Isopentenyl diphosphate <=> Geranyl diphosphate. Dimethylallyl diphosphate + Isopentenyl diphosphate <=> Diphosphate + Geranyl diphosphate (R01658, EC 2.5.1.1). Catalysed by geranylgeranyl diphosphate synthase, type III: GGPS1 (146439586).
2) Geranyl diphosphate + Isopentenyl diphosphate <=> trans,trans-Farnesyl diphosphate. Geranyl diphosphate + Isopentenyl diphosphate <=> Diphosphate + trans,trans-Farnesyl diphosphate (R02003, EC 2.5.1.10). Catalysed by geranylgeranyl diphosphate synthase, type III: GGPS1.
3) trans,trans-Farnesyl diphosphate + Isopentenyl diphosphate <=> Geranylgeranyl diphosphate. trans,trans-Farnesyl diphosphate + Isopentenyl diphosphate <=> Diphosphate + Geranylgeranyl diphosphate (R02061, EC 2.5.1.29). Catalysed by geranylgeranyl diphosphate synthase, type III: GGPS1.

Further reactions:
* 4,4-Dimethyl-5alpha-cholesta-8,14,24-trien-3beta-ol <=> 14-Demethyllanosterol. 14-Demethyllanosterol + NADP+ <=> 4,4-Dimethyl-5alpha-cholesta-8,14,24-trien-3beta-ol + NADPH + H+ (R05639, EC 1.3.1.70). Catalysed by Delta14-sterol reductase (lamin-B receptor): LBR (146439169).
* 14-Demethyllanosterol <=> 4alpha-Methylzymosterol-4-carboxylate. 14-Demethyllanosterol + 6 Ferrocytochrome b5 + 3 Oxygen + 6 H+ <=> 4alpha-Methylzymosterol-4-carboxylate + 6 Ferricytochrome b5 + 4 H2O (R07509, EC 1.14.18.9). Catalysed by methylsterol monooxygenase: MSMO1 (146438217).
* 4alpha-Methylzymosterol <=> 4alpha-Carboxy-5alpha-cholesta-8,24-dien-3beta-ol. 4alpha-Methylzymosterol + 6 Ferrocytochrome b5 + 3 Oxygen + 6 H+ <=> 4alpha-Carboxy-5alpha-cholesta-8,24-dien-3beta-ol + 6 Ferricytochrome b5 + 4 H2O (R12403, EC 1.14.18.9). Catalysed by methylsterol monooxygenase: MSMO1.
* OPC8-CoA <=> trans-2-Enoyl-OPC8-CoA. OPC8-CoA + FAD <=> trans-2-Enoyl-OPC8-CoA + FADH2 (R07888, EC 1.3.3.6). Catalysed by acyl-CoA oxidase: ACOX1 (146429599), ACOX3 (146438769).
* OPC6-CoA <=> trans-2-Enoyl-OPC6-CoA. OPC6-CoA + FAD <=> trans-2-Enoyl-OPC6-CoA + FADH2 (R07892, EC 1.3.3.6). Catalysed by acyl-CoA oxidase: ACOX1, ACOX3.
* OPC4-CoA <=> trans-2-Enoyl-OPC4-CoA. OPC4-CoA + FAD <=> trans-2-Enoyl-OPC4-CoA + FADH2 (R07896, EC 1.3.3.6). Catalysed by acyl-CoA oxidase: ACOX1, ACOX3.
* Acetyl-CoA <=> Acetoacetyl-CoA. 2 Acetyl-CoA <=> CoA + Acetoacetyl-CoA (R00238, EC 2.3.1.16). Catalysed by acetyl-CoA acyltransferase 2: ACAA2 (146425234).
* (R)-Mevalonate <=> (R)-5-Phosphomevalonate. ATP + (R)-Mevalonate <=> ADP + (R)-5-Phosphomevalonate (R02245, EC 2.7.1.36). Catalysed by mevalonate kinase: MVK (146430217).
* L-Glutamate <=> L-Glutamyl-tRNA(Glu). tRNA(Glu) + L-Glutamate + ATP <=> L-Glutamyl-tRNA(Glu) + Diphosphate + AMP (R05578, EC 6.1.1.17). Catalysed by glutamyl-tRNA synthetase: EARS2 (146430532).
* Hydroxypyruvate <=> D-Glycerate. D-Glycerate + NAD+ <=> Hydroxypyruvate + NADH + H+ (R01388, EC 1.1.1.81). Catalysed by glyoxylate/hydroxypyruvate reductase: GRHPR (146424180).
* Hydroxypyruvate <=> D-Glycerate. D-Glycerate + NADP+ <=> Hydroxypyruvate + NADPH + H+ (R01392, EC 1.1.1.79, 1.1.1.81). Catalysed by glyoxylate/hydroxypyruvate reductase: GRHPR.
* Glycine <=> Ammonia. Glycine + Tetrahydrofolate + NAD+ <=> 5,10-Methylenetetrahydrofolate + Ammonia + CO2 + NADH + H+ (R01221, EC 1.4.1.27). Catalysed by dihydrolipoyl dehydrogenase: DLD (146443207); glycine cleavage system T protein (aminomethyltransferase): AMT (146431852).
* L-Methionine <=> S-Adenosyl-L-methionine. Orthophosphate + Diphosphate + S-Adenosyl-L-methionine <=> ATP + L-Methionine + H2O (R00177, EC 2.5.1.6). Catalysed by S-adenosylmethionine synthetase: LOC146424630 (146424630), MAT2A (146428129), MAT2B (146431135), MAT1A (146435495).
* Citrate <=> cis-Aconitate. Citrate <=> cis-Aconitate + H2O (R01325, EC 4.2.1.3). Catalysed by aconitate hydratase: ACO1 (146424587), ACO2 (146443708).
* cis-Aconitate <=> Isocitrate. Isocitrate <=> cis-Aconitate + H2O (R01900, EC 4.2.1.3). Catalysed by aconitate hydratase: ACO1, ACO2.
* L-Glutamine <=> Carbamoyl phosphate. 2 ATP + L-Glutamine + HCO3- + H2O <=> 2 ADP + Orthophosphate + L-Glutamate + Carbamoyl phosphate (R00575, EC 6.3.5.5). Catalysed by carbamoyl-phosphate synthase / aspartate carbamoyltransferase / dihydroorotase: CAD (146440581).
* L-Citrulline <=> N-(L-Arginino)succinate. ATP + L-Citrulline + L-Aspartate <=> AMP + Diphosphate + N-(L-Arginino)succinate (R01954, EC 6.3.4.5). Catalysed by argininosuccinate synthase: ASS1 (146429893).
* Acetyl-CoA <=> Malonyl-CoA. ATP + Acetyl-CoA + HCO3- <=> ADP + Orthophosphate + Malonyl-CoA (R00742, EC 6.4.1.2). Catalysed by acetyl-CoA carboxylase / biotin carboxylase 2: ACACB (146430211).
* Acetaldehyde <=> Acetate. Acetaldehyde + NAD+ + H2O <=> Acetate + NADH + H+ (R00710, EC 1.2.1.3). Catalysed by aldehyde dehydrogenase family 9 member A1: ALDH9A1 (146434141).
* Acetate <=> Acetyl-CoA. ATP + Acetate + CoA <=> AMP + Diphosphate + Acetyl-CoA (R00235, EC 6.2.1.1). Catalysed by acetyl-CoA synthetase: ACSS2 (146428832), LOC146436152 (146436152), ACSS1 (146439080).
* Propanoyl-CoA + Acetyl-CoA <=> 2-Methylacetoacetyl-CoA. Propanoyl-CoA + Acetyl-CoA <=> CoA + 2-Methylacetoacetyl-CoA (R00927, EC 2.3.1.16). Catalysed by acetyl-CoA acyltransferase 2: ACAA2.
* Pyruvate <=> Phosphoenolpyruvate. ATP + Pyruvate <=> ADP + Phosphoenolpyruvate (R00200, EC 2.7.1.40). Catalysed by pyruvate kinase: PKM (146432925).
* Pyruvate <=> Acetyl-CoA. Pyruvate + CoA + NAD+ <=> Acetyl-CoA + CO2 + NADH + H+ (R00209, EC 1.2.1.104). Catalysed by dihydrolipoyl dehydrogenase: DLD.
* Sinapyl alcohol <=> Syringyl lignin (R03919, EC 1.11.1.7). Catalysed by peroxiredoxin 6: PRDX6 (146434100).
* Dopamine <=> 3,4-Dihydroxyphenylacetaldehyde. Dopamine + H2O + Oxygen <=> 3,4-Dihydroxyphenylacetaldehyde + Ammonia + Hydrogen peroxide (R04300, EC 1.4.3.21). Catalysed by primary-amine oxidase: LOC146426544 (146426544), LOC146426545 (146426545).
* Coniferyl alcohol <=> Guaiacyl lignin (R02596, EC 1.11.1.7). Catalysed by peroxiredoxin 6: PRDX6.
* 4-Coumaryl alcohol <=> p-Hydroxyphenyl lignin (R04007, EC 1.11.1.7). Catalysed by peroxiredoxin 6: PRDX6.
* 2-Oxoglutarate <=> Succinyl-CoA. 2-Oxoglutarate + CoA + NAD+ <=> Succinyl-CoA + CO2 + NADH + H+ (R08549, EC 1.2.1.105). Catalysed by dihydrolipoyl dehydrogenase: DLD.
* L-Serine <=> Pyruvate. L-Serine <=> Pyruvate + Ammonia (R00220, EC 4.3.1.19). Catalysed by threonine dehydratase: LOC146435481 (146435481).
* L-Serine <=> O-Phospho-L-serine. O-Phospho-L-serine + H2O <=> L-Serine + Orthophosphate (R00582, EC 3.1.3.3). Catalysed by phosphoserine phosphatase: PSPH (146429065).
* L-Serine <=> L-Cysteine. L-Serine + Hydrogen sulfide <=> L-Cysteine + H2O (R00891, EC 4.2.1.22). Catalysed by cystathionine beta-synthase: LOC146444109 (146444109), LOC146444110 (146444110).
* L-Serine <=> L-Cystathionine. L-Serine + L-Homocysteine <=> L-Cystathionine + H2O (R01290, EC 4.2.1.22). Catalysed by cystathionine beta-synthase: LOC146444109, LOC146444110.
* L-Cystathionine <=> L-Homocysteine. L-Cystathionine + H2O <=> L-Homocysteine + Ammonia + Pyruvate (R01286, EC 4.4.1.13). Catalysed by kynurenine---oxoglutarate transaminase / cysteine-S-conjugate beta-lyase / glutamine---phenylpyruvate transaminase: KYAT1 (146429918), KYAT3 (146433900).
* L-Homocysteine <=> L-Methionine. Betaine + L-Homocysteine <=> N,N-Dimethylglycine + L-Methionine (R02821, EC 2.1.1.5). Catalysed by betaine-homocysteine S-methyltransferase: LOC146424912 (146424912).
* 2-Phospho-D-glycerate <=> Phosphoenolpyruvate. 2-Phospho-D-glycerate <=> Phosphoenolpyruvate + H2O (R00658, EC 4.2.1.11). Catalysed by enolase 4: ENO4 (146435126).
* 2-Phospho-D-glycerate <=> 3-Phospho-D-glycerate (R01518, EC 5.4.2.11). Catalysed by 2,3-bisphosphoglycerate-dependent phosphoglycerate mutase: PGAM1 (146435247); bisphosphoglycerate/phosphoglycerate mutase: BPGM (146442714).
* Ammonia <=> L-Glutamine. L-Glutamine + H2O <=> L-Glutamate + Ammonia (R00256, EC 6.3.5.5). Catalysed by carbamoyl-phosphate synthase / aspartate carbamoyltransferase / dihydroorotase: CAD.
* ATP + Glycerone <=> ADP + Glycerone phosphate (R01011, EC 2.7.1.29). Catalysed by triose/dihydroxyacetone kinase / FAD-AMP lyase (cyclizing): TKFC (146437140).
* Links D-Glyceraldehyde and D-Glycerate. D-Glyceraldehyde + NAD+ + H2O <=> D-Glycerate + NADH + H+ (R01752, EC 1.2.1.3). Catalysed by aldehyde dehydrogenase family 9 member A1: ALDH9A1.
* Links Triacylglycerol and 1,2-Diacyl-sn-glycerol. Triacylglycerol + H2O <=> 1,2-Diacyl-sn-glycerol + Fatty acid (R02250, EC 3.1.1.3). Catalysed by patatin-like phospholipase domain-containing protein 2: PNPLA2 (146436508); endothelial lipase: LIPG (146425233).
* 1,2-Diacyl-sn-glycerol <=> Phosphatidate. Phosphatidate + H2O <=> 1,2-Diacyl-sn-glycerol + Orthophosphate (R02239, EC 3.1.3.4). Catalysed by phospholipid phosphatase: PLPP1 (146424982), PLPP2 (146426237), PLPP3 (146433663); phosphatidate phosphatase LPIN: LPIN3 (146428804), LPIN1 (146440292), LPIN2 (146441877).
* Phosphatidylethanolamine <=> Phosphatidate. Phosphatidylethanolamine + H2O <=> Ethanolamine + Phosphatidate (R02051, EC 3.1.4.4). Catalysed by phospholipase D3/4: PLD4 (146435888).
* Phosphatidylcholine <=> Phosphatidate. Phosphatidylcholine + H2O <=> Phosphatidate + Choline (R01310, EC 3.1.4.4). Catalysed by phospholipase D3/4: PLD4.
* Phosphatidate <=> 1-Acyl-sn-glycerol 3-phosphate. Phosphatidate + CoA <=> 1-Acyl-sn-glycerol 3-phosphate + Acyl-CoA (R02241, EC 2.3.1.51). Catalysed by lysocardiolipin and lysophospholipid acyltransferase: LCLAT1 (146439138); lysophosphatidic acid acyltransferase / lysophosphatidylinositol acyltransferase: AGPAT4 (146439471), AGPAT3 (146444118).
* Phosphatidylcholine <=> (9Z,12Z,15Z)-Octadecatrienoic acid. Phosphatidylcholine + H2O <=> 1-Acyl-sn-glycero-3-phosphocholine + (9Z,12Z,15Z)-Octadecatrienoic acid (R07859, EC 3.1.1.4). Catalysed by secretory phospholipase A2: LOC146428423 (146428423), LOC146428425 (146428425), LOC146428426 (146428426), PROCA1 (146429139), PLA2G1B (146430399), PLA2G10 (146430832), PLA2G12B (146435652), PLA2G12A (146438091), LOC146445286 (146445286); phospholipase B1, membrane-associated: PLB1 (146439331); cytosolic phospholipase A2: PLA2G4A (146434222), PLA2G4F (146436362), LOC146436364 (146436364), LOC146436365 (146436365), LOC146436366 (146436366), LOC146436367 (146436367), LOC146436368 (146436368), LOC146436369 (146436369), LOC146436370 (146436370), PLA2G4B (146436374); calcium-independent phospholipase A2: PLA2G6 (146443766).
* Phosphatidylethanolamine <=> 1,2-Diacyl-sn-glycerol. Phosphatidylethanolamine + H2O <=> 1,2-Diacyl-sn-glycerol + Ethanolamine phosphate (R02052, EC 3.1.4.62). Catalysed by sphingomyelin synthase / ceramide phosphoethanolamine synthase / phosphatidylethanolamine phospholipase C: SGMS1 (146435683), SGMS2 (146438077); ceramide phosphoethanolamine synthase / phosphatidylethanolamine phospholipase C: SAMD8 (146435460).
* N-Methylputrescine <=> 1-Methylpyrrolinium. N-Methylputrescine + Oxygen + H+ <=> 1-Methylpyrrolinium + Hydrogen peroxide + Ammonia (R04027, EC 1.4.3.21). Catalysed by primary-amine oxidase: LOC146426544, LOC146426545.
* 2-Polyprenyl-3-methyl-6-methoxy-1,4-benzoquinone <=> 2-Polyprenyl-3-methyl-5-hydroxy-6-methoxy-1,4-benzoquinone. 2-Polyprenyl-3-methyl-6-methoxy-1,4-benzoquinone + NADH + Oxygen <=> 2-Polyprenyl-3-methyl-5-hydroxy-6-methoxy-1,4-benzoquinone + NAD+ + H2O (R13408, EC 1.14.13.253). Catalysed by 3-demethoxyubiquinone 3-hydroxylase (NADH): COQ7 (146430789).
* D-Glyceraldehyde 3-phosphate <=> Glycerone phosphate (R01015, EC 5.3.1.1). Catalysed by triosephosphate isomerase (TIM): TPI1 (146445167).
* 2-Oxoadipate <=> Glutaryl-CoA. 2-Oxoadipate + CoA + NAD+ <=> Glutaryl-CoA + CO2 + NADH + H+ (R01933, EC 1.2.1.-). Catalysed by dihydrolipoyl dehydrogenase: DLD.
* L-Arginine <=> L-Citrulline. 2 L-Arginine + 4 Oxygen + 3 NADPH + 3 H+ <=> 2 Nitric oxide + 2 L-Citrulline + 3 NADP+ + 4 H2O (R00557, EC 1.14.13.39). Catalysed by nitric-oxide synthase, brain: NOS1 (146430448); nitric-oxide synthase, inducible: NOS2 (146429290).
* L-Arginine <=> Agmatine. L-Arginine <=> Agmatine + CO2 (R00566, EC 4.1.1.19). Catalysed by arginine decarboxylase: AZIN2 (146427756).
* Propanoyl-CoA <=> (S)-Methylmalonyl-CoA. ATP + Propanoyl-CoA + HCO3- <=> ADP + Orthophosphate + (S)-Methylmalonyl-CoA (R01859, EC 6.4.1.3). Catalysed by propionyl-CoA carboxylase beta subunit: PCCB (146433543).
* (S)-Malate <=> Fumarate. (S)-Malate <=> Fumarate + H2O (R01082, EC 4.2.1.2). Catalysed by fumarate hydratase, class II: FH (146441722).
* D-Glucose 1-phosphate <=> alpha-D-Glucose 6-phosphate (R00959, EC 5.4.2.2). Catalysed by phosphoglucomutase: PGM1 (146433619).
* 6-Phospho-D-gluconate <=> D-Ribulose 5-phosphate. 6-Phospho-D-gluconate + NADP+ <=> D-Ribulose 5-phosphate + CO2 + NADPH + H+ (R01528, EC 1.1.1.44). Catalysed by 6-phosphogluconate dehydrogenase: PGD (146428171).
* 6-Phospho-D-gluconate <=> D-Ribulose 5-phosphate. 6-Phospho-D-gluconate + NAD+ <=> D-Ribulose 5-phosphate + CO2 + NADH + H+ (R10221, EC 1.1.1.343). Catalysed by 6-phosphogluconate dehydrogenase: PGD.
* D-Glucose 1-phosphate <=> D-Glucose 6-phosphate (R08639, EC 5.4.2.2). Catalysed by phosphoglucomutase: PGM1.
* D-Glucose 6-phosphate <=> D-Glucose. ATP + D-Glucose <=> ADP + D-Glucose 6-phosphate (R00299, EC 2.7.1.1). Catalysed by hexokinase: LOC146428116 (146428116), HK3 (146431352), LOC146435609 (146435609), HK1 (146435610).
* D-Glucono-1,5-lactone <=> D-Gluconic acid. D-Glucono-1,5-lactone + H2O <=> D-Gluconic acid (R01519, EC 3.1.1.17). Catalysed by gluconolactonase: LOC146444491 (146444491), LOC146444492 (146444492).
* D-Gluconic acid <=> 6-Phospho-D-gluconate. ATP + D-Gluconic acid <=> ADP + 6-Phospho-D-gluconate (R01737, EC 2.7.1.12). Catalysed by gluconokinase: IDNK (146424738).
* D-Glucose 6-phosphate <=> D-Glucose. D-Glucose 6-phosphate + H2O <=> D-Glucose + Orthophosphate (R00303, EC 3.1.3.9). Catalysed by glucose-6-phosphatase: G6PC1 (146426543), G6PC3 (146426785), G6PC2 (146434689).
* D-Glucose 6-phosphate <=> 1D-myo-Inositol 3-phosphate (R07324, EC 5.5.1.4). Catalysed by myo-inositol-1-phosphate synthase: ISYNA1 (146426080).
* 1D-myo-Inositol 3-phosphate <=> myo-Inositol. 1D-myo-Inositol 3-phosphate + H2O <=> myo-Inositol + Orthophosphate (R01187, EC 3.1.3.25). Catalysed by myo-inositol-1(or 4)-monophosphatase: IMPA2 (146441841), IMPA1 (146442173).
* Succinate <=> Succinyl-CoA. GTP + Succinate + CoA <=> GDP + Orthophosphate + Succinyl-CoA (R00432, EC 6.2.1.4). Catalysed by succinyl-CoA synthetase alpha subunit: SUCLG1 (146438658); succinyl-CoA synthetase beta subunit: SUCLG2 (146431566), SUCLA2 (146444730).
* Succinate <=> Succinyl-CoA. ITP + Succinate + CoA <=> IDP + Orthophosphate + Succinyl-CoA (R00727, EC 6.2.1.4). Catalysed by succinyl-CoA synthetase alpha subunit: SUCLG1; succinyl-CoA synthetase beta subunit: SUCLG2, SUCLA2.
* L-Threonine <=> 2-Oxobutanoate. L-Threonine <=> 2-Oxobutanoate + Ammonia (R00996, EC 4.3.1.19). Catalysed by threonine dehydratase: LOC146435481.
* Cadaverine <=> 5-Aminopentanal. Cadaverine + H2O + Oxygen <=> 5-Aminopentanal + Ammonia + Hydrogen peroxide (R06740, EC 1.4.3.21). Catalysed by primary-amine oxidase: LOC146426544, LOC146426545.
* Xanthosine 5'-phosphate <=> Xanthine. Xanthosine 5'-phosphate + Diphosphate <=> Xanthine + 5-Phospho-alpha-D-ribose 1-diphosphate (R02142, EC 2.4.2.8). Catalysed by hypoxanthine phosphoribosyltransferase: LOC146432389 (146432389), HPRT1 (146437492).
* Xanthosine 5'-phosphate <=> Xanthosine. Xanthosine 5'-phosphate + H2O <=> Xanthosine + Orthophosphate (R02719, EC 3.1.3.5). Catalysed by 5'-nucleotidase: NT5C1A (146427746), LOC146428154 (146428154), NT5C (146429568), NT5M (146430632), NT5C2 (146435199), LOC146436535 (146436535), NT5C1B (146440322).
* Ethanol <=> Acetaldehyde. Ethanol + NADP+ <=> Acetaldehyde + NADPH + H+ (R00746, EC 1.1.1.2). Catalysed by alcohol dehydrogenase (NADP+): AKR1A1 (146433780).
* Butanoyl-CoA <=> Crotonoyl-CoA. Butanoyl-CoA + FAD <=> FADH2 + Crotonoyl-CoA (R01175, EC 1.3.3.6). Catalysed by acyl-CoA oxidase: ACOX1, ACOX3.
* alpha-D-Glucose <=> beta-D-Glucose (R01602, EC 5.1.3.3). Catalysed by aldose 1-epimerase: GALM (146439043).
* beta-D-Glucose <=> beta-D-Glucose 6-phosphate. ATP + beta-D-Glucose <=> ADP + beta-D-Glucose 6-phosphate (R01600, EC 2.7.1.1). Catalysed by hexokinase: LOC146428116, HK3, LOC146435609, HK1.
* alpha-D-Glucose <=> alpha-D-Glucose 6-phosphate. ATP + alpha-D-Glucose <=> ADP + alpha-D-Glucose 6-phosphate (R01786, EC 2.7.1.1). Catalysed by hexokinase: LOC146428116, HK3, LOC146435609, HK1.
* (S)-3-Hydroxybutanoyl-CoA <=> Acetoacetyl-CoA. (S)-3-Hydroxybutanoyl-CoA + NAD+ <=> Acetoacetyl-CoA + NADH + H+ (R01975, EC 1.1.1.35). Catalysed by enoyl-CoA hydratase / 3-hydroxyacyl-CoA dehydrogenase / 3,2-trans-enoyl-CoA isomerase: EHHADH (146433534).
* Long-chain acyl-CoA <=> Long-chain fatty acid. Long-chain acyl-CoA + H2O <=> Long-chain fatty acid + CoA (R09450, EC 3.1.2.2). Catalysed by acyl-coenzyme A thioesterase 7: ACOT7 (146428287).
* (S)-3-Hydroxybutanoyl-CoA <=> Crotonoyl-CoA. (S)-3-Hydroxybutanoyl-CoA <=> Crotonoyl-CoA + H2O (R03026, EC 4.2.1.17). Catalysed by enoyl-CoA hydratase / 3-hydroxyacyl-CoA dehydrogenase / 3,2-trans-enoyl-CoA isomerase: EHHADH.
* 5-Phosphoribosylamine <=> 5'-Phosphoribosylglycinamide. ATP + 5-Phosphoribosylamine + Glycine <=> ADP + Orthophosphate + 5'-Phosphoribosylglycinamide (R04144, EC 6.3.4.13). Catalysed by phosphoribosylamine--glycine ligase / phosphoribosylglycinamide formyltransferase / phosphoribosylformylglycinamidine cyclo-ligase: GART (146444019), LOC146444024 (146444024).
* 5'-Phosphoribosylglycinamide <=> 5'-Phosphoribosyl-N-formylglycinamide. 10-Formyltetrahydrofolate + 5'-Phosphoribosylglycinamide <=> Tetrahydrofolate + 5'-Phosphoribosyl-N-formylglycinamide (R04325, EC 2.1.2.2). Catalysed by phosphoribosylamine--glycine ligase / phosphoribosylglycinamide formyltransferase / phosphoribosylformylglycinamidine cyclo-ligase: GART, LOC146444024.
* 2-(Formamido)-N1-(5'-phosphoribosyl)acetamidine <=> Aminoimidazole ribotide. ATP + 2-(Formamido)-N1-(5'-phosphoribosyl)acetamidine <=> ADP + Orthophosphate + Aminoimidazole ribotide (R04208, EC 6.3.3.1). Catalysed by phosphoribosylamine--glycine ligase / phosphoribosylglycinamide formyltransferase / phosphoribosylformylglycinamidine cyclo-ligase: GART, LOC146444024.
* (2S,3S)-3-Hydroxy-2-methylbutanoyl-CoA <=> 2-Methylacetoacetyl-CoA. (2S,3S)-3-Hydroxy-2-methylbutanoyl-CoA + NAD+ <=> 2-Methylacetoacetyl-CoA + NADH + H+ (R04203, EC 1.1.1.35). Catalysed by enoyl-CoA hydratase / 3-hydroxyacyl-CoA dehydrogenase / 3,2-trans-enoyl-CoA isomerase: EHHADH.
* (2S,3S)-3-Hydroxy-2-methylbutanoyl-CoA <=> 2-Methylbut-2-enoyl-CoA. (2S,3S)-3-Hydroxy-2-methylbutanoyl-CoA <=> 2-Methylbut-2-enoyl-CoA + H2O (R04204, EC 4.2.1.17). Catalysed by enoyl-CoA hydratase / 3-hydroxyacyl-CoA dehydrogenase / 3,2-trans-enoyl-CoA isomerase: EHHADH.
* 1,7-Dimethylxanthine <=> 1,7-Dimethyluric acid. 1,7-Dimethylxanthine + Oxygen + H2O <=> 1,7-Dimethyluric acid + Hydrogen peroxide (R07977, EC 1.17.3.2). Catalysed by xanthine dehydrogenase/oxidase: XDH (146439145).
* UDP-glucose <=> D-Glucose 1-phosphate. UDP-glucose + H2O <=> UMP + D-Glucose 1-phosphate (R00287, EC 3.6.1.9). Catalysed by ectonucleotide pyrophosphatase/phosphodiesterase family member 1/3: LOC146439802 (146439802), LOC146439803 (146439803).
* D-Fructose <=> D-Fructose 6-phosphate. ATP + D-Fructose <=> ADP + D-Fructose 6-phosphate (R00760, EC 2.7.1.1). Catalysed by hexokinase: LOC146428116, HK3, LOC146435609, HK1.
* Sucrose <=> D-Fructose. Sucrose + H2O <=> D-Fructose + D-Glucose (R00801, EC 3.2.1.20). Catalysed by neutral alpha-glucosidase C: GANC (146436359).
* (S)-3-Methyl-2-oxopentanoic acid + Enzyme N6-(lipoyl)lysine <=> [Dihydrolipoyllysine-residue (2-methylpropanoyl)transferase] S-(2-methylbutanoyl)dihydrolipoyllysine + CO2 (R04225, EC 1.2.4.4). Catalysed by 2-oxoisovalerate dehydrogenase E1 component subunit alpha: BCKDHA (146424053).
* Enzyme N6-(dihydrolipoyl)lysine + NAD+ <=> Enzyme N6-(lipoyl)lysine + NADH + H+ (R07618, EC 1.8.1.4). Catalysed by dihydrolipoyl dehydrogenase: DLD.

Modules complete in this genome:
* C10-C20 isoprenoid biosynthesis, non-plant eukaryotes (M00367)
